# Exopolysaccharide biosynthesis - Shewanella sp. LZH-2
KEGG pathway shel00543
Organism: Shewanella sp. LZH-2 (Prokaryotes > Bacteria > other Gammaproteobacteria > Shewanella)
Derived from the reference map by orthology, which does not show that the pathway is active here.
Only part of this genome's gene assignments is listed here.
Class: Metabolism > Glycan biosynthesis and metabolism

[Genes]
cysE (JM642_09425): serine O-acetyltransferase [K00640; EC 2.3.1.30]
